One subsystem of blankName (saracardoso/Metabolic_Models), a genome-scale metabolic model of Homo sapiens: 32 reactions and 48 genes.

reaction | equation | compartment | EC | gene rule | PMID
MAR00712 | isocitrate + NADP+ -> AKG + CO2 + NADPH | peroxisome | 1.1.1.42 | IDH1 or IDH2 | 15173171, 10521434
MAR03992 | 2 ferricytochrome B5 + NADH <-> 2 ferrocytochrome B5 + H+ + NAD+ | cytosol | 1.6.2.2 | CYB5R4 or CYB5R3 or CYB5R1 or CYB5R2 or CYB5R5 | 2500149, 6841358, 7294831, 8143727
MAR04228 | 3-hydroxyanthranilate + O2 -> 2-amino-3-carboxymuconate semialdehyde + H+ | cytosol | 1.13.11.6 | HAAO | 12007609
MAR04263 | H2O + NAD+ -> AMP + 2 H+ + nicotinamide D-ribonucleotide | cytosol | 3.6.1.22 | NUDT12 | - Closed in the default model.
MAR04259 | H2O + nicotinamide D-ribonucleotide -> H+ + NH3 + nicotinate ribonucleotide | cytosol | 3.5.1.42 | - | 7021549 Closed in the default model.
MAR04252 | H2O + nicotinate ribonucleotide -> nicotinate D-ribonucleoside + Pi | cytosol | 3.1.3.5 | ACP3 or NT5C2 or NT5C1A or NT5C3A or NT5C or NT5E or NT5C3B or RBAK or NT5C1B or NT5M or NT5C1B-RDH14 | 11690631, 17405878, 6284244, 7999131
MAR04253 | ATP + nicotinate D-ribonucleoside -> ADP + H+ + nicotinate ribonucleotide | cytosol | - | NMRK2 or NMRK1 | -
MAR04254 | H+ + nicotinate + PRPP <-> nicotinate ribonucleotide + PPi | cytosol | 2.4.2.11 | NAPRT | 17604275
MAR04257 | ATP + H+ + nicotinate ribonucleotide <-> deamido-NAD + PPi | cytosol | 2.7.7.1, 2.7.7.18 | NMNAT2 or NMNAT3 or NMNAT1 | -
MAR04255 | deamido-NAD + H2O -> AMP + 2 H+ + nicotinate ribonucleotide | cytosol | 3.6.1.22, 3.6.1.9 | NUDT12 or ENPP3 or ENPP1 | 11579996, 11946484 Closed in the default model.
MAR04260 | ATP + deamido-NAD + glutamine + H2O -> AMP + glutamate + H+ + NAD+ + PPi | cytosol | 6.3.5.1 | NADSYN1 | 11947665, 12547821, 2107886
MAR04261 | ATP + deamido-NAD + NH3 -> AMP + NAD+ + PPi | cytosol | 6.3.5.1 | NADSYN1 | -
MAR04662 | nicotinate D-ribonucleoside + Pi -> H+ + nicotinate + ribose-1-phosphate | cytosol | 2.4.2.1 | PNP | 2301, 37803
MAR08791 | H+ + nicotinamide + ribose-1-phosphate <-> nicotinamide ribonucleoside + Pi | cytosol | 2.4.2.1 | PNP | -
MAR04265 | ATP + nicotinamide ribonucleoside -> ADP + H+ + nicotinamide D-ribonucleotide | cytosol | 2.7.1.22 | NMRK2 or NMRK1 | -
MAR04262 | nicotinamide D-ribonucleotide + PPi <-> H+ + nicotinamide + PRPP | cytosol | 2.4.2.12 | NAMPT | 12555668, 1443581, 14612543, 4344987, 6176238
MAR07676 | nicotinamide + SAM -> 1-methylnicotinamide + SAH | cytosol | 2.1.1.1 | NNMT | -
MAR04251 | 2 H+ + PRPP + quinolinate -> CO2 + nicotinate ribonucleotide + PPi | cytosol | 2.4.2.19 | QPRT | 17868694
MAR04264 | H2O + nicotinamide D-ribonucleotide -> nicotinamide ribonucleoside + Pi | cytosol | 3.1.3.5 | ACP3 or NT5C2 or NT5C1A or NT5C3A or NT5C or NT5E or NT5C3B or NT5C1B or NT5M or NT5C1B-RDH14 | - Closed in the default model.
Nicotinamide-Nucleotide Adenylyltransferase | ATP + H+ + nicotinamide D-ribonucleotide -> NAD+ + PPi | cytosol | 2.7.4.6 | NMNAT2 or NMNAT3 | -
MAR04267 | ATP + H+ + nicotinamide D-ribonucleotide -> NAD+ + PPi | mitochondria | 2.7.7.1 | NMNAT2 or NMNAT3 or NMNAT1 | - Closed in the default model.
MAR04269 | ATP + NAD+ -> ADP + H+ + NADP+ | cytosol | 2.7.1.23 | NADK or NADK2 | 11594753
MAR04270 | H2O + NADP+ -> NAD+ + Pi | cytosol | 3.1.3.2 | ACP3 or ACP5 or ACP4 or ACP1 or PXYLP1 or ACP6 or ACP7 | - Closed in the default model.
MAR04276 | ATP + H+ + nicotinate ribonucleotide <-> deamido-NAD + PPi | nucleus | 2.7.7.1 | NMNAT1 | -
MAR04278 | ATP + deamido-NAD + NH3 -> AMP + NAD+ + PPi | nucleus | 6.3.5.1 | NADSYN1 | -
MAR07142 | H2O + NAD+ -> ADP-ribose + H+ + nicotinamide | extracellular | 3.2.2.5 | CD38 or BST1 | - Closed in the default model.
MAR07143 | H2O + NAD+ -> ADP-ribose + H+ + nicotinamide | cytosol | 3.2.2.5 | CD38 or BST1 | - Closed in the default model.
MAR07623 | [protein]-L-arginine + NAD+ -> [protein]-omega-N-(ADP-D-ribosyl)-L-arginine + H+ + nicotinamide | cytosol | 2.4.2.31 | SIRT6 or ART4 or ART1 or ART3 or ART5 | -
MAR07625 | [protein]-L-arginine + H2O + NAD+ -> [protein] + H+ + N(omega)-(ADP-D-ribosyl)-L-arginine + nicotinamide | cytosol | 2.4.2.31 | SIRT6 or ART4 or ART1 or ART3 or ART5 | -
MAR07627 | H2O + NADP+ -> ADP-ribose-2-phosphate + H+ + nicotinamide | cytosol | 3.2.2.5 | CD38 or BST1 | - Closed in the default model.
MAR08788 | H2O + NADP+ -> ADP-ribose-2-phosphate + H+ + nicotinamide | extracellular | 3.2.2.5 | CD38 or BST1 | -
MAR08790 | ATP + H+ + nicotinamide D-ribonucleotide -> NAD+ + PPi | nucleus | 2.7.7.1 | NMNAT1 | -

Genes: IDH1, IDH2, CYB5R4, CYB5R3, CYB5R1, CYB5R2, CYB5R5, HAAO, QPRT, ACP3, NT5C2, NT5C1A, NT5C3A, NT5C, NT5E, NT5C3B, RBAK, NT5C1B, NT5M, NT5C1B-RDH14, NMRK2, NMRK1, NAPRT, NUDT12, ENPP3, ENPP1, NMNAT2, NMNAT3, NMNAT1, NADSYN1, NAMPT, NADK, NADK2, ACP5, ACP4, ACP1, PXYLP1, ACP6, ACP7, PNP, CD38, BST1, SIRT6, ART4, ART1, ART3, ART5, NNMT

Subsystem: Nicotinate and nicotinamide metabolism